GCA_003697165.2 (dienerlab/2026_strain_course): L-threonine degradation II
Organism: an organism or community that the file does not name
3 reactions and 6 genes.

- Acetyl-CoA + Glycine <-> CoA + 2-Amino-acetoacetate in the cytosol. Acetyl-CoA:glycine C-acetyltransferase (EC 2.3.1.29), encoded by CP033092_2_3084 or CP033092_2_87.
- Acetyl-CoA + Glycine <-> CoA + L-2-Amino-acetoacetate in the cytosol. Acetyl-CoA:glycine C-acetyltransferase (EC 2.3.1.29), encoded by CP033092_2_3084 or CP033092_2_87. KEGG R00371; MetaNetX MNXR100313.
- NAD + L-Threonine -> H+ + NADH + L-2-Amino-acetoacetate in the cytosol. L-Threonine:NAD+ oxidoreductase (EC 1.1.1.103), encoded by CP033092_2_1006 or CP033092_2_115 or CP033092_2_1361 or CP033092_2_88. KEGG R01465; MetaNetX MNXR103402.

Genes: CP033092_2_3084, CP033092_2_87, CP033092_2_1006, CP033092_2_115, CP033092_2_1361, CP033092_2_88